One subsystem of SRR9274971.asm1 (Gibbons-Lab/2021_microbiome_course_data), a genome-scale metabolic model of an organism or community that the file does not name: 11 reactions and 29 genes.
The model file names no subsystems; reactions are grouped by the subsystem or pathway that their identifiers have in BiGG, VMH, KEGG or MetaCyc, so a group may be only a fragment of its pathway.

- L-Alanine <=> D-Alanine in the cytosol. Alanine racemase (EC 5.1.1.1), encoded by k141_1068_560 or k141_163_20 or k141_688_3 or k141_869_2 or k141_878_1.
- D-Alanine + FAD + H2O => FADH2 + Ammonium + Pyruvate in the cytosol. D-Amino acid dehydrogenase (EC 1.4.99.1), encoded by k141_688_2.
- 2-Oxoglutarate + L-Alanine <=> L-Glutamate + Pyruvate in the cytosol. L-alanine transaminase (EC 2.6.1.2), encoded by k141_1078_1 or k141_127_4 or k141_173_8 or k141_458_23 or k141_850_11.
- 2-Oxoglutarate + L-Aspartate <=> L-Glutamate + Oxaloacetate in the cytosol. Aspartate transaminase (EC 2.6.1.1), encoded by k141_127_4 or k141_163_19 or k141_173_8 or k141_304_218 or k141_304_267 or k141_304_356 or k141_458_23 or k141_850_11 or k141_947_6.
- L-Asparagine + H2O => L-Aspartate + Ammonium in the periplasm. L-asparaginase (EC 3.5.1.1, 3.5.1.38, 3.5.5.4), encoded by k141_529_13 or k141_878_10.
- D-Aspartate <=> L-Aspartate in the cytosol. Aspartate racemase (EC 5.1.1.13), encoded by k141_6_214 or k141_918_5.
- L-Aspartate + ATP + L-Glutamine + H2O => AMP + L-Asparagine + L-Glutamate + H+ + Diphosphate in the cytosol. Asparagine synthase (glutamine-hydrolysing) (EC 6.3.5.4), encoded by k141_444_2 or k141_6_204 or k141_917_7.
- L-Asparagine + H2O => L-Aspartate + Ammonium in the cytosol. L-asparaginase (EC 3.5.1.1, 3.5.1.38, 3.5.5.4), encoded by k141_304_66 or k141_323_2 or k141_529_13 or k141_6_204 or k141_878_10 or k141_917_7.
- L-Aspartate + ATP + Ammonium => AMP + L-Asparagine + H+ + Diphosphate in the cytosol. Asparagine synthetase (EC 6.3.1.1, 6.3.5.4), encoded by k141_444_2 or k141_675_3 or k141_878_10.
- L-Aspartate + H2O + O2 => Hydrogen peroxide + Ammonium + Oxaloacetate in the cytosol. L-aspartate oxidase (EC 1.4.3.16, 1.4.3.2), encoded by k141_10_8 or k141_141_5.
- L-Aspartate => Fumarate + Ammonium in the cytosol. L-aspartase (EC 4.3.1.1), encoded by k141_966_38.

Subsystem: Alanine and Aspartate Metabolism